Reactions with no subsystem in Staphylococcus aureus subsp aureus E1410
Subsystem of AGORA2 Staphylococcus aureus subsp aureus E1410, a genome-scale metabolic model of Staphylococcus aureus subsp aureus E1410, version 2.01. It holds 13 reactions and 19 genes.

- ADP [cytosol] + 4 proton [extracellular space] + hydrogenphosphate [cytosol] -> ATP [cytosol] + Water [cytosol] + 3 proton [cytosol]. ATP synthase (four protons for one ATP) (EC 3.6.3.14), encoded by SADG_RS17440 and SADG_RS17435 and unknown gene and SADG_RS17445 and unknown genes and SADG_RS17430 and SADG_RS17425.
- 2 proton [cytosol] + 0.5 O2 [cytosol] + Ubiquinol-8 [cytosol] -> Water [cytosol] + 2 proton [extracellular space] + Ubiquinone-8 [cytosol]. cytochrome oxidase bd (ubiquinol-8: 2 protons) (EC 1.10.3.14), encoded by 585153.3.1594.peg or 585153.3.1595.peg.
- Hydrogen [cytosol] + 2 proton [cytosol] + Ubiquinone-8 [cytosol] -> 2 proton [extracellular space] + Ubiquinol-8 [cytosol]. hydrogenase (ubiquinone-8: 2 protons) (EC 1.12.99.6), encoded by unknown genes and SADG_RS12035.
- proton + Nicotinamide adenine dinucleotide - reduced + Ubiquinone-8 -> Nicotinamide adenine dinucleotide + Ubiquinol-8 in the cytosol. NADH dehydrogenase (ubiquinone-8 ) (EC 1.6.5.3), encoded by (SADG_RS11305 or SADG_RS11290) or SADG_RS09200.
- 2 proton [cytosol] + Nitrate [cytosol] + Ubiquinol-8 [cytosol] -> Water [cytosol] + 2 proton [extracellular space] + Nitrite [cytosol] + Ubiquinone-8 [cytosol]. Nitrate reductase (Ubiquinol-8) (EC 1.7.99.4), encoded by 585153.3.671_3.peg or 585153.3.672_4.peg or 585153.3.673_2.peg or 585153.3.674_1.peg.
- 4 proton [cytosol] + Menaquinol 8 [cytosol] + 0.5 O2 [cytosol] -> Water [cytosol] + 4 proton [extracellular space] + Menaquinone 8 [cytosol]. Cytochrome oxidase, proton pump (Menaquinol) (EC 1.10.3.12), encoded by 585153.3.1565_10.peg or 585153.3.1566_9.peg or 585153.3.1567_11.peg or 585153.3.1568_12.peg.
- proton + Menaquinone 8 + Nicotinamide adenine dinucleotide - reduced -> Menaquinol 8 + Nicotinamide adenine dinucleotide in the cytosol. NADH dehydrogenase (menaquinone-8 & 0 protons) (EC 1.6.5.3), encoded by (SADG_RS11290 or SADG_RS11305) or SADG_RS09200.
- 2 proton [cytosol] + Menaquinol 8 [cytosol] + 0.5 O2 [cytosol] -> Water [cytosol] + 2 proton [extracellular space] + Menaquinone 8 [cytosol]. cytochrome oxidase bd (menaquinol-8: 2 protons) (EC 1.10.3.12), encoded by 585153.3.1594.peg or 585153.3.1595.peg.
- 0.0079397 10-Formyltetrahydrofolate + 0.0079397 2-Demethylmenaquinone 8 + 0.0079397 5-Methyltetrahydrofolate + 0.0079397 acyl carrier protein + 0.0018061 Peptidoglycan polymer (n subunits) + 0.0079397 Adenosylcobalamin + 0.0018061 Anteisoheptadecanoyllipoteichoic acid (n=24), linked, unsubstituted + 0.0018061 Anteisoheptadecanoyllipoteichoic acid (n=24), linked, N-acetyl-D-glucosamine + 0.0018061 Anteisoheptadecanoyllipoteichoic acid (n=24), linked, D-alanine substituted + 0.0018061 Anteisoheptadecanoyllipoteichoic acid (n=24), linked, glucose substituted + 0.26756 L-alanine + 0.0079397 S-Adenosyl-L-methionine + 0.1934 L-arginine + 0.14833 L-asparagine + 0.14833 L-aspartate + 41.2914 ATP + 0.0079397 calcium(2+) + 0.0079397 Chloride + 0.0085871 cardiolipin (tetraoctadecanoyl, n-C18:0) + 0.0085871 cardiolipin (14-methyl-hexadecanoyl, anteiso-C17) + 0.0085871 cardiolipin (15-methyl-hexadecanoyl, iso-C17) + 0.0079397 Coenzyme A + 0.0079397 Co2+ + 0.026124 CTP + 0.0079397 Cu2+ + 0.056954 L-cysteine + 0.017874 dATP + 0.0090041 dCTP + 0.0090041 dGTP + DNA replication + 0.017874 dTTP + 0.0079397 Flavin adenine dinucleotide oxidized + 0.0079397 Fe2+ + 0.0079397 Fe3+ + 0.261 L-glutamine + 0.261 L-glutamate + 0.40933 Glycine + 0.0018061 glycerol teichoic acid (n=45), linked, unsubstituted + 0.0018061 glycerol teichoic acid (n=45), linked, D-ala substituted + 0.0018061 glycerol teichoic acid (n=45), linked, glucose substituted + 0.0079397 Reduced glutathione + 0.042403 GTP + 41.257 proton + 0.081948 L-histidine + 0.0018061 Isoheptadecanoyllipoteichoic acid (n=24), linked, unsubstituted + 0.0018061 Isoheptadecanoyllipoteichoic acid (n=24), linked, N-acetyl-D-glucosamine + 0.0018061 Isoheptadecanoyllipoteichoic acid (n=24), linked, D-alanine substituted + 0.0018061 Isoheptadecanoyllipoteichoic acid (n=24), linked, glucose substituted + 0.27043 L-isoleucine + 0.0079397 potassium + 0.34746 L-leucine + 0.3237 L-lysine + 0.1135 L-methionine + 0.0079397 magnesium + 0.0079397 Mn2+ + 0.0079397 Menaquinone 8 + 0.0079397 Nicotinamide adenine dinucleotide + 0.0079397 Nicotinamide adenine dinucleotide phosphate + 0.0085871 phosphatidylethanolamine (dioctadecanoyl, n-C18:0) + 0.0085871 Phosphatidylethanolamine (14-methyl-hexadecanoyl, anteiso-C17) + 0.0085871 Phosphatidylethanolamine (15-methyl-hexadecanoyl, iso-C17) + 0.0085871 Phosphatidylglycerol (dioctadecanoyl, n-C18:0) + 0.0085871 Phosphatidylglycerol (14-methyl-hexadecanoyl, anteiso-C17) + 0.0085871 Phosphatidylglycerol (15-methyl-hexadecanoyl, iso-C17) + 0.17619 L-phenylalanine + 0.0079397 Protoheme + 0.16103 L-proline + Protein biosynthesis + 0.0079397 Putrescine + 0.0079397 Pyridoxal 5-phosphate + 0.0079397 Ubiquinone-8 + 0.0079397 Riboflavin + RNA transcription + 0.21675 L-serine + 0.0079397 Siroheme + 0.0079397 sulfate + 0.0079397 Spermidine + 0.0018061 Stearoyllipoteichoic acid (n=24), linked, unsubstituted + 0.0018061 Stearoyllipoteichoic acid (n=24), linked, N-acetyl-D-glucosamine + 0.0018061 Stearoyllipoteichoic acid (n=24), linked, D-alanine substituted + 0.0018061 Stearoyllipoteichoic acid (n=24), linked, glucose substituted + 0.0018061 minor teichoic acid (acetylgalactosamine glucose phosphate, n=30) + 0.001806 teichuronic acid (GlcA + GalNac, 45 repeating unit) + 0.0079397 5,6,7,8-Tetrahydrofolate + 0.0079397 Thiamine diphosphate + 0.18684 L-threonine + 0.054496 L-tryptophan + 0.11104 L-tyrosine + 0.0018061 Undecaprenyl diphosphate + 0.001806 UDP-D-glucuronate + 0.028225 UTP + 0.30772 L-valine + 0.0079397 Zinc -> 0.0072242 Peptidoglycan polymer (n-1 subunits) + 41.257 ADP + 0.0079397 apoprotein + Produced biomass + 0.0079397 Cobinamide + 0.0079397 5,6-Dimethylbenzimidazole + 45.354 Water + 41.2491 hydrogenphosphate + 0.1849 Diphosphate in the cytosol. bio1, no gene assigned.
- 2 proton [cytosol] + Menaquinol 8 [cytosol] + Nitrate [cytosol] -> Water [cytosol] + 2 proton [extracellular space] + Menaquinone 8 [cytosol] + Nitrite [cytosol]. Nitrate reductase (Menaquinol-8) (EC 1.7.99.4), encoded by 585153.3.671_3.peg or 585153.3.672_4.peg or 585153.3.673_2.peg or 585153.3.674_1.peg.
- proton + Menaquinol 8 + Trimethylamine N-oxide -> Water + Menaquinone 8 + trimethylamine in the cytosol. Trimethylamine N-oxide reductase (menaquinol 8) (EC 1.6.6.9), no gene assigned.
- 2-Demethylmenaquinone 8 + proton + Nicotinamide adenine dinucleotide - reduced -> 2-Demethylmenaquinol 8 + Nicotinamide adenine dinucleotide in the cytosol. NADH dehydrogenase (demethylmenaquinone-8 & 0 protons) (EC 1.6.5.3), encoded by (SADG_RS11305 or SADG_RS11290) or SADG_RS09200.
- 2-Demethylmenaquinol 8 + proton + Trimethylamine N-oxide -> 2-Demethylmenaquinone 8 + Water + trimethylamine in the cytosol. Trimethylamine N-oxide reductase (demethylmenaquinol 8) (EC 1.6.6.9), no gene assigned.